faecalibacterium_taiwanense (brovolia/bacmodel): isopropanol biosynthesis (engineered)
Organism: Faecalibacterium taiwanense
21 reactions and 1 gene.

reaction | equation | compartment | EC | gene rule | PMID
Succinyl-CoA:acetyl-CoA C-acyltransferase | CoA + 3-Oxoadipyl-CoA => Acetyl-CoA + Succinyl-CoA | cytosol | 2.3.1.16, 2.3.1.9 | scaffold2_size492260_286 | -
Acetyl-CoA:acetyl-CoA C-acetyltransferase | 2 Acetyl-CoA <=> CoA + Acetoacetyl-CoA | cytosol | 2.3.1.16, 2.3.1.9 | scaffold2_size492260_286 | -
acetyl-CoA:propanoyl-CoA 2-C-acetyltransferase | Acetyl-CoA + Propionyl-CoA <=> CoA + 2-Methylacetoacetyl-CoA | cytosol | 2.3.1.16, 2.3.1.9 | scaffold2_size492260_286 | -
butanoyl-CoA:acetyl-CoA C-butanoyltransferase | Acetyl-CoA + Butyryl-CoA <=> CoA + 3-Oxohexanoyl-CoA | cytosol | 2.3.1.16, 2.3.1.9 | scaffold2_size492260_286 | -
Octanoyl-CoA:acetyl-CoA C-acyltransferase | Acetyl-CoA + Octanoyl-CoA <=> CoA + 3-Oxodecanoyl-CoA | cytosol | 2.3.1.16, 2.3.1.9 | scaffold2_size492260_286 | -
myristoyl-CoA:acetylCoA C-myristoyltransferase | Acetyl-CoA + Myristoyl-CoA <=> CoA + 3-Oxopalmitoyl-CoA | cytosol | 2.3.1.16, 2.3.1.9 | scaffold2_size492260_286 | -
Decanoyl-CoA:acetyl-CoA C-acyltransferase | Acetyl-CoA + Decanoyl-CoA <=> CoA + 3-Oxododecanoyl-CoA | cytosol | 2.3.1.16, 2.3.1.9 | scaffold2_size492260_286 | -
Hexanoyl-CoA:acetyl-CoA C-acyltransferase | Acetyl-CoA + Hexanoyl-CoA <=> CoA + 3-Oxooctanoyl-CoA | cytosol | 2.3.1.16, 2.3.1.9 | scaffold2_size492260_286 | -
rxn03796 | CoA + Benzoyl acetyl-CoA <=> H+ + Acetyl-CoA + Benzoyl-CoA | cytosol | 2.3.1.16, 2.3.1.9 | scaffold2_size492260_286 | -
Acyl-CoA:acetyl-CoA C-acyltransferase | Acetyl-CoA + Acyl-CoA <=> CoA + 3-Oxoacyl-CoA | cytosol | 2.3.1.16, 2.3.1.9 | scaffold2_size492260_286 | -
pyruvate ferredoxin oxidoreductase | H+ + CO2 + Acetyl-CoA + 2 Reducedferredoxin <=> Pyruvate + CoA + 2 Oxidizedferredoxin | cytosol | 1.2.7.1 | - | -
Lauroyl-CoA:acetyl-CoA C-acyltransferase | Acetyl-CoA + Lauroyl-CoA <=> CoA + 3-Oxotetradecanoyl-CoA | cytosol | 2.3.1.16, 2.3.1.9 | scaffold2_size492260_286 | -
rxn07681 | Acetyl-CoA + OPC6-CoA <=> CoA + 3-Oxo-OPC8-CoA | cytosol | 2.3.1.16, 2.3.1.9 | scaffold2_size492260_286 | -
rxn07685 | Acetyl-CoA + OPC4-CoA <=> CoA + 3-Oxo-OPC6-CoA | cytosol | 2.3.1.16, 2.3.1.9 | scaffold2_size492260_286 | -
rxn07689 | Acetyl-CoA + (+)-7-Isojasmonic acid CoA <=> CoA + 3-Oxo-OPC4-CoA | cytosol | 2.3.1.16, 2.3.1.9 | scaffold2_size492260_286 | -
rxn07727 | Acetyl-CoA + (4Z,7Z,10Z,13Z,16Z,19Z)-Docosahexaenoyl-CoA <=> CoA + (6Z,9Z,12Z,15Z,18Z,21Z)-3-Oxotetracosahexa-6,9,12,15,18,21-enoyl-CoA | cytosol | 2.3.1.16, 2.3.1.9 | scaffold2_size492260_286 | -
rxn07743 | Acetyl-CoA + (4Z,7Z,10Z,13Z,16Z)-Docosapentaenoyl-CoA <=> CoA + (6Z,9Z,12Z,15Z,18Z)-3-Oxotetracosapenta-6,9,12,15,18-enoyl-CoA | cytosol | 2.3.1.16, 2.3.1.9 | scaffold2_size492260_286 | -
7-methyl-3-oxo-6-octenoyl-CoA:acetyl-CoA C-acyltransferase | CoA + 7-Methyl-3-oxo-6-octenoyl-CoA <=> Acetyl-CoA + 5-Methylhex-4-enoyl-CoA | cytosol | 2.3.1.16, 2.3.1.9 | scaffold2_size492260_286 | -
3-methylcrotonyl-CoA:acetyl-CoA C-acyltransferase | CoA + 5-Methyl-3-oxo-4-hexenoyl-CoA <=> H+ + Acetyl-CoA + Dimethylacryloyl-CoA | cytosol | 2.3.1.16, 2.3.1.9 | scaffold2_size492260_286 | -
acetyl-CoA C-acyltransferase, putative / 3-ketoacyl-CoA thiolase, putative | CoA + 3alpha,7alpha-Dihydroxy-5beta-24-oxocholestanoyl-CoA => Propionyl-CoA + Chenodeoxyglycocholoyl-CoA | cytosol | 2.3.1.16, 2.3.1.9 | scaffold2_size492260_286 | -
3-ketoacyl-CoA thiolase | CoA + 3-Oxostearoyl-CoA => H+ + Acetyl-CoA + Palmitoyl-CoA | cytosol | 2.3.1.16, 2.3.1.9 | scaffold2_size492260_286 | -